Path2Models BMID000000140244: Fatty acid biosynthesis
Organism: Rhodobacter sphaeroides (strain KD131 / KCTC 12085)
44 reactions and 22 genes.
The model assigns no subsystems; reactions are grouped by the KEGG pathway of their KEGG reaction, so a group may be only a fragment of its pathway. Arrows are two-way because the pipeline did not curate directions.

reaction | equation | compartment | EC | gene rule | PMID
R07765 | H(+) + NADH(2-) + (2E)-Octadecenoyl-[acp] <=> Octadecanoyl-[acyl-carrier protein] + NAD(+) | intracellular | 1.3.1.93 | RSKD131_0670 or RSKD131_2655 or RSKD131_3350 | -
Hexadecanoyl-[acyl-carrier protein]:malonyl-CoA C-acyltransferase(decarboxylating, oxoacyl- and enoyl-reducing) | H(+) + NADH(2-) + trans-Hexadec-2-enoyl-[acp] <=> NAD(+) + palmitoyl-[acyl-carrier protein] | intracellular | 1.3.1.9, 2.3.1.86 | RSKD131_0670 or RSKD131_2655 or RSKD131_3350 | -
R07762 | CO(2) + 3-Oxostearoyl-[acp] + holo-[acyl-carrier protein] <=> carboxyacetyl-[acyl-carrier protein] + palmitoyl-[acyl-carrier protein] | intracellular | 2.3.1.179, 2.3.1.199, 2.3.1.41 | RSKD131_0779 or RSKD131_3351 or RSKD131_3634 | -
Hexadecanoyl-[acyl-carrier protein:malonyl-CoA C-acyltransferase(decarboxylating, oxoacyl- and enoyl-reducing and thioester-hydrolysing) | H(+) + trans-Hexadec-2-enoyl-[acp] + NADPH <=> NADP(+) + palmitoyl-[acyl-carrier protein] | intracellular | 1.3.1.10, 2.3.1.85 | RSKD131_0670 or RSKD131_2655 or RSKD131_3350 | -
R07763 | H(+) + 3-Oxostearoyl-[acp] + NADPH <=> 3-Hydroxyoctadecanoyl-[acp] + NADP(+) | intracellular | 1.1.1.100 | RSKD131_0682 or RSKD131_0777 or RSKD131_0851 or RSKD131_3200 or RSKD131_3237 or RSKD131_3606 or RSKD131_4467 | -
R07764 | H2O + (2E)-Octadecenoyl-[acp] <=> 3-Hydroxyoctadecanoyl-[acp] | intracellular | 4.2.1.134 | RSKD131_1030 | -
(3R)-3-Hydroxypalmitoyl-[acyl-carrier-protein]:NADP+ oxidoreductase | H(+) + 3-oxopalmitoyl-[acyl-carrier protein] + NADPH <=> (3R)-3-Hydroxypalmitoyl-[acyl-carrier protein] + NADP(+) | intracellular | 1.1.1.100, 2.3.1.85, 2.3.1.86 | RSKD131_0682 or RSKD131_0777 or RSKD131_0851 or RSKD131_3200 or RSKD131_3237 or RSKD131_3606 or RSKD131_4467 | -
(3R)-3-Hydroxypalmitoyl-[acyl-carrier-protein] hydro-lyase | H2O + trans-Hexadec-2-enoyl-[acp] <=> (3R)-3-Hydroxypalmitoyl-[acyl-carrier protein] | intracellular | 2.3.1.85, 2.3.1.86, 4.2.1.59, 4.2.1.61 | RSKD131_1030 or RSKD131_3352 | -
(3R)-3-Hydroxytetradecanoyl-[acyl-carrier-protein]:NADP+ oxidoreductase | H(+) + 3-Oxotetradecanoyl-[acp] + NADPH <=> (3R)-3-Hydroxytetradecanoyl-[acyl-carrier protein] + NADP(+) | intracellular | 1.1.1.100, 2.3.1.85, 2.3.1.86 | RSKD131_0682 or RSKD131_0777 or RSKD131_0851 or RSKD131_3200 or RSKD131_3237 or RSKD131_3606 or RSKD131_4467 | -
(3R)-3-Hydroxypalmitoyl-[acyl-carrier-protein] hydro-lyase | H2O + trans-Tetradec-2-enoyl-[acp] <=> (3R)-3-Hydroxytetradecanoyl-[acyl-carrier protein] | intracellular | 2.3.1.85, 2.3.1.86, 4.2.1.59, 4.2.1.61 | RSKD131_1030 or RSKD131_3352 | -
(3R)-3-Hydroxydodecanoyl-[acyl-carrier-protein]:NADP+ oxidoreductase | H(+) + 3-Oxododecanoyl-[acp] + NADPH <=> (R)-3-Hydroxydodecanoyl-[acp] + NADP(+) | intracellular | 1.1.1.100, 2.3.1.85, 2.3.1.86 | RSKD131_0682 or RSKD131_0777 or RSKD131_0851 or RSKD131_3200 or RSKD131_3237 or RSKD131_3606 or RSKD131_4467 | -
(3R)-3-Hydroxybutanoyl-[acyl-carrier-protein] hydro-lyase | H2O + trans-Dodec-2-enoyl-[acp] <=> (R)-3-Hydroxydodecanoyl-[acp] | intracellular | 2.3.1.85, 2.3.1.86, 4.2.1.58, 4.2.1.59, 4.2.1.60, 4.2.1.61 | RSKD131_1030 or RSKD131_3352 | -
(3R)-3-Hydroxydecanoyl-[acyl-carrier-protein]:NADP+ oxidoreductase | H(+) + 3-Oxodecanoyl-[acp] + NADPH <=> (3R)-3-Hydroxydecanoyl-[acyl-carrier protein] + NADP(+) | intracellular | 1.1.1.100, 2.3.1.85, 2.3.1.86 | RSKD131_0682 or RSKD131_0777 or RSKD131_0851 or RSKD131_3200 or RSKD131_3237 or RSKD131_3606 or RSKD131_4467 | -
(3R)-3-Hydroxybutanoyl-[acyl-carrier-protein] hydro-lyase | H2O + trans-Dec-2-enoyl-[acp] <=> (3R)-3-Hydroxydecanoyl-[acyl-carrier protein] | intracellular | 2.3.1.85, 2.3.1.86, 4.2.1.58, 4.2.1.59, 4.2.1.60, 4.2.1.61 | RSKD131_1030 or RSKD131_3352 | -
(3R)-3-Hydroxyoctanoyl-[acyl-carrier-protein]:NADP+ oxidoreductase | H(+) + 3-Oxooctanoyl-[acp] + NADPH <=> (3R)-3-Hydroxyoctanoyl-[acyl-carrier protein] + NADP(+) | intracellular | 1.1.1.100, 2.3.1.85, 2.3.1.86 | RSKD131_0682 or RSKD131_0777 or RSKD131_0851 or RSKD131_3200 or RSKD131_3237 or RSKD131_3606 or RSKD131_4467 | -
(3R)-3-Hydroxybutanoyl-[acyl-carrier-protein] hydro-lyase | H2O + trans-Oct-2-enoyl-[acp] <=> (3R)-3-Hydroxyoctanoyl-[acyl-carrier protein] | intracellular | 2.3.1.85, 2.3.1.86, 4.2.1.58, 4.2.1.59, 4.2.1.61 | RSKD131_1030 or RSKD131_3352 | -
(3R)-3-Hydroxyhexanoyl-[acyl-carrier-protein]:NADP+ oxidoreductase | H(+) + 3-Oxohexanoyl-[acp] + NADPH <=> (R)-3-Hydroxyhexanoyl-[acp] + NADP(+) | intracellular | 1.1.1.100, 2.3.1.85, 2.3.1.86 | RSKD131_0682 or RSKD131_0777 or RSKD131_0851 or RSKD131_3200 or RSKD131_3237 or RSKD131_3606 or RSKD131_4467 | -
(3R)-3-Hydroxybutanoyl-[acyl-carrier-protein] hydro-lyase | H2O + trans-Hex-2-enoyl-[acp] <=> (R)-3-Hydroxyhexanoyl-[acp] | intracellular | 2.3.1.85, 2.3.1.86, 4.2.1.58, 4.2.1.59 | RSKD131_1030 or RSKD131_3352 | -
(3R)-3-Hydroxybutanoyl-[acyl-carrier protein]:NADP+ oxidoreductase | H(+) + acetoacetyl-[acyl-carrier protein] + NADPH <=> NADP(+) + (3R)-3-Hydroxybutanoyl-[acyl-carrier protein] | intracellular | 1.1.1.100, 2.3.1.85, 2.3.1.86 | RSKD131_0682 or RSKD131_0777 or RSKD131_0851 or RSKD131_3200 or RSKD131_3237 or RSKD131_3606 or RSKD131_4467 | -
(3R)-3-Hydroxybutanoyl-[acyl-carrier-protein] hydro-lyase | H2O + But-2-enoyl-[acyl-carrier protein] <=> (3R)-3-Hydroxybutanoyl-[acyl-carrier protein] | intracellular | 4.2.1.58, 4.2.1.59 | RSKD131_1030 or RSKD131_3352 | -
Tetradecanoyl-[acyl-carrier protein]:malonyl-CoA C-acyltransferase(decarboxylating, oxoacyl- and enoyl-reducing and thioester-hydrolysing) | H(+) + trans-Tetradec-2-enoyl-[acp] + NADPH <=> NADP(+) + myristoyl-[acyl-carrier protein] | intracellular | 1.3.1.10, 2.3.1.85 | RSKD131_0670 or RSKD131_2655 or RSKD131_3350 | -
Tetradecanoyl-[acyl-carrier protein]:malonyl-[acyl-carrier-protein] C-acyltransferase (decarboxylating) | CO(2) + 3-oxopalmitoyl-[acyl-carrier protein] + holo-[acyl-carrier protein] <=> carboxyacetyl-[acyl-carrier protein] + myristoyl-[acyl-carrier protein] | intracellular | 2.3.1.179, 2.3.1.180, 2.3.1.41, 2.3.1.85, 2.3.1.86 | RSKD131_0779 or RSKD131_3351 or RSKD131_3634 | -
Acyl-[acyl-carrier-protein]:malonyl-[acyl-carrier-protein] C-acyltransferase (decarboxylating) | acetyl-[acyl-carrier protein] + carboxyacetyl-[acyl-carrier protein] <=> acetoacetyl-[acyl-carrier protein] + CO(2) + holo-[acyl-carrier protein] | intracellular | 2.3.1.179, 2.3.1.180, 2.3.1.41, 2.3.1.85, 2.3.1.86 | RSKD131_0924 or RSKD131_3351 or RSKD131_3634 or RSKD131_0779 | -
acetyl-CoA:[acyl-carrier-protein] S-acetyltransferase | CoA + acetyl-[acyl-carrier protein] <=> acetyl-CoA(4-) + holo-[acyl-carrier protein] | intracellular | 2.3.1.179, 2.3.1.180, 2.3.1.38, 2.3.1.41, 2.3.1.85, 2.3.1.86 | RSKD131_0924 | -
dodecanoyl-[acyl-carrier-protein]:malonyl-[acyl-carrier-protein] C-acyltransferase (decarboxylating) | CO(2) + 3-Oxotetradecanoyl-[acp] + holo-[acyl-carrier protein] <=> carboxyacetyl-[acyl-carrier protein] + a dodecanoyl-[acp] | intracellular | 2.3.1.179, 2.3.1.180, 2.3.1.41, 2.3.1.85, 2.3.1.86 | RSKD131_0779 or RSKD131_3351 or RSKD131_3634 | -
Dodecanoyl-[acyl-carrier protein]:malonyl-CoA C-acyltransferase(decarboxylating, oxoacyl- and enoyl-reducing) | H(+) + NADH(2-) + trans-Dodec-2-enoyl-[acp] <=> a dodecanoyl-[acp] + NAD(+) | intracellular | 1.3.1.9, 2.3.1.86 | RSKD131_0670 or RSKD131_2655 or RSKD131_3350 | -
Dodecanoyl-[acyl-carrier protein]: malonyl-CoA C-acyltransferase(decarboxylating, oxoacyl- and enoyl-reducing and thioester-hydrolysing) | H(+) + trans-Dodec-2-enoyl-[acp] + NADPH <=> NADP(+) + a dodecanoyl-[acp] | intracellular | 1.3.1.10, 2.3.1.85 | RSKD131_0670 or RSKD131_2655 or RSKD131_3350 | -
Dodecanoyl-[acyl-carrier-protein] hydrolase | H2O + a dodecanoyl-[acp] <=> H(+) + laurate + holo-[acyl-carrier protein] | intracellular | 3.1.2.14, 3.1.2.21 | - | -
Decanoyl-[acyl-carrier protein]:malonyl-[acyl-carrier-protein] C-acyltransferase (decarboxylating) | CO(2) + 3-Oxododecanoyl-[acp] + holo-[acyl-carrier protein] <=> decanoyl-[acyl-carrier protein] + carboxyacetyl-[acyl-carrier protein] | intracellular | 2.3.1.179, 2.3.1.180, 2.3.1.41, 2.3.1.85, 2.3.1.86 | RSKD131_0779 or RSKD131_3351 or RSKD131_3634 | -
Decanoyl-[acyl-carrier protein]:malonyl-CoA C-acyltransferase(decarboxylating, oxoacyl- and enoyl-reducing) | H(+) + NADH(2-) + trans-Dec-2-enoyl-[acp] <=> decanoyl-[acyl-carrier protein] + NAD(+) | intracellular | 1.3.1.9, 2.3.1.86 | RSKD131_0670 or RSKD131_2655 or RSKD131_3350 | -
Decanoyl-[acyl-carrier protein]:malonyl-CoA C-acyltransferase(decarboxylating, oxoacyl- and enoyl-reducing and thioester-hydrolysing) | H(+) + trans-Dec-2-enoyl-[acp] + NADPH <=> decanoyl-[acyl-carrier protein] + NADP(+) | intracellular | 1.3.1.10, 2.3.1.85 | RSKD131_0670 or RSKD131_2655 or RSKD131_3350 | -
Octanoyl-[acyl-carrier protein]:malonyl-CoA C-acyltransferase(decarboxylating, oxoacyl- and enoyl-reducing and thioester-hydrolysing) | H(+) + trans-Oct-2-enoyl-[acp] + NADPH <=> NADP(+) + octanoyl-[acyl-carrier protein] | intracellular | 1.3.1.10, 2.3.1.85 | RSKD131_0670 or RSKD131_2655 or RSKD131_3350 | -
Hexanoyl-[acyl-carrier protein]:oxoacyl- and enoyl-reducing and thioester-hydrolysing) | H(+) + trans-Hex-2-enoyl-[acp] + NADPH <=> Hexanoyl-[acp] + NADP(+) | intracellular | 1.3.1.10, 2.3.1.85 | RSKD131_0670 or RSKD131_2655 or RSKD131_3350 | -
hexanoyl-[acyl-carrier protein]:malonyl-[acyl-carrier-protein] C-acyltransferase (decarboxylating) | CO(2) + 3-Oxooctanoyl-[acp] + holo-[acyl-carrier protein] <=> carboxyacetyl-[acyl-carrier protein] + Hexanoyl-[acp] | intracellular | 2.3.1.179, 2.3.1.180, 2.3.1.41, 2.3.1.85, 2.3.1.86 | RSKD131_0779 or RSKD131_3351 or RSKD131_3634 | -
Hexanoyl-[acyl-carrier protein]:malonyl-CoA C-acyltransferase(decarboxylating, oxoacyl- and enoyl-reducing) | H(+) + NADH(2-) + trans-Hex-2-enoyl-[acp] <=> Hexanoyl-[acp] + NAD(+) | intracellular | 1.3.1.9, 2.3.1.86 | RSKD131_0670 or RSKD131_2655 or RSKD131_3350 | -
Tetradecanoyl-[acyl-carrier protein]:malonyl-CoA C-acyltransferase(decarboxylating, oxoacyl- and enoyl-reducing) | H(+) + NADH(2-) + trans-Tetradec-2-enoyl-[acp] <=> myristoyl-[acyl-carrier protein] + NAD(+) | intracellular | 1.3.1.9, 2.3.1.86 | RSKD131_0670 or RSKD131_2655 or RSKD131_3350 | -
Octanoyl-[acyl-carrier protein]:malonyl-CoA C-acyltransferase(decarboxylating, oxoacyl- and enoyl-reducing) | H(+) + NADH(2-) + trans-Oct-2-enoyl-[acp] <=> NAD(+) + octanoyl-[acyl-carrier protein] | intracellular | 1.3.1.9, 2.3.1.86 | RSKD131_0670 or RSKD131_2655 or RSKD131_3350 | -
Butyryl-[acyl-carrier protein]:malonyl-CoA C-acyltransferase(decarboxylating, oxoacyl- and enoyl-reducing) | H(+) + NADH(2-) + But-2-enoyl-[acyl-carrier protein] <=> Butyryl-[acp] + NAD(+) | intracellular | 1.3.1.9, 2.3.1.86 | RSKD131_0670 or RSKD131_2655 or RSKD131_3350 | -
butyryl-[acyl-carrier protein]:malonyl-[acyl-carrier-protein] C-acyltransferase (decarboxylating) | CO(2) + 3-Oxohexanoyl-[acp] + holo-[acyl-carrier protein] <=> carboxyacetyl-[acyl-carrier protein] + Butyryl-[acp] | intracellular | 2.3.1.179, 2.3.1.180, 2.3.1.41, 2.3.1.85, 2.3.1.86 | RSKD131_0779 or RSKD131_3351 or RSKD131_3634 | -
Butyryl-[acyl-carrier protein]:malonyl-CoA C-acyltransferase(decarboxylating, oxoacyl- and enoyl-reducing and thioester-hydrolysing) | H(+) + But-2-enoyl-[acyl-carrier protein] + NADPH <=> Butyryl-[acp] + NADP(+) | intracellular | 1.3.1.10 | RSKD131_0670 or RSKD131_2655 or RSKD131_3350 | -
Octanoyl-[acyl-carrier protein]:malonyl-[acyl-carrier-protein] C-acyltransferase (decarboxylating) | CO(2) + 3-Oxodecanoyl-[acp] + holo-[acyl-carrier protein] <=> carboxyacetyl-[acyl-carrier protein] + octanoyl-[acyl-carrier protein] | intracellular | 2.3.1.179, 2.3.1.180, 2.3.1.41, 2.3.1.85, 2.3.1.86 | RSKD131_0779 or RSKD131_3351 or RSKD131_3634 | -
Malonyl-CoA:[acyl-carrier-protein] S-malonyltransferase | CoA + carboxyacetyl-[acyl-carrier protein] <=> malonyl-CoA(5-) + holo-[acyl-carrier protein] | intracellular | 2.3.1.0, 2.3.1.39, 2.3.1.85, 2.3.1.86 | RSKD131_0997 | -
Acetyl-CoA:carbon-dioxide ligase (ADP-forming) | H(+) + malonyl-CoA(5-) + ADP + phosphate <=> acetyl-CoA(4-) + ATP + bicarbonate | intracellular | 6.4.1.2 | RSKD131_0073 or RSKD131_1530 or RSKD131_1531 or RSKD131_2303 | -
Palmitate:CoA ligase (AMP-forming) | diphosphate(3-) + AMP + palmitoyl-CoA <=> palmitate + CoA + ATP | intracellular | 6.2.1.12, 6.2.1.3 | RSKD131_0600 | -

Genes: RSKD131_0670, RSKD131_2655, RSKD131_3350, RSKD131_1030, RSKD131_0779, RSKD131_3351, RSKD131_3634, RSKD131_0682, RSKD131_0777, RSKD131_0851, RSKD131_3200, RSKD131_3237, RSKD131_3606, RSKD131_4467, RSKD131_0924, RSKD131_3352, RSKD131_0997, RSKD131_0600, RSKD131_0073, RSKD131_1530, RSKD131_1531, RSKD131_2303